One subsystem of Pseudomonas_fluorescens_SBW25_SEED_model (auz107/DS_Lab), a genome-scale metabolic model of Pseudomonas fluorescens: 9 reactions and 14 genes.
The model file names no subsystems; reactions are grouped by the subsystem or pathway that their identifiers have in BiGG, VMH, KEGG or MetaCyc, so a group may be only a fragment of its pathway.

reaction | equation | compartment | EC | gene rule | PMID
3-hydroxycinnamate hydroxylase | H+ + 3-Coumaric acid + NADH + O2 => 2,3-dihydroxicinnamic acid + H2O + NAD | cytosol_0 | 1.14.13.- | kb|g.392.peg.2024 or kb|g.392.peg.3580 | -
(S)-3-hydroxyacyl-CoA:NAD+ oxidoreductase | NAD + (3S)-3-Hydroxyadipyl-CoA <=> H+ + NADH + 3-Oxoadipyl-CoA | cytosol_0 | 1.1.1.35 | (kb|g.392.peg.5337 or kb|g.392.peg.4849 or kb|g.392.peg.423) and kb|g.392.peg.4849 | -
3-(2-hydroxyphenyl)propanoate,NADH2:oxygen | H+ + NADH + O2 + Melilotate => H2O + NAD + 2,3-Dihydroxyphenylpropanoate | cytosol_0 | 1.14.13.4 | kb|g.392.peg.2024 or kb|g.392.peg.3580 | -
L-Phenylalanine,tetrahydrobiopterin:oxygen oxidoreductase | L-Phenylalanine + Tetrahydrobiopterin + O2 => Dihydrobiopterin + H2O + L-Tyrosine | cytosol_0 | 1.14.16.1 | kb|g.392.peg.3573 | -
3-(3-hydroxy-phenyl)propionate hydroxylase | Dihydro-3-coumaric acid + H+ + NADH + O2 => H2O + NAD + 2,3-Dihydroxyphenylpropanoate | cytosol_0 | 1.14.13.- | kb|g.392.peg.2024 or kb|g.392.peg.3580 | -
Phenylacetaldehyde:NAD+ oxidoreductase | alpha-Tolualdehyde + H2O + NAD <=> H+ + NADH + PACT | cytosol_0 | 1.2.1.39 | kb|g.392.peg.2704 | -
2-phenylacetamide amidohydrolase | H+ + H2O + 2-Phenylacetamide <=> NH3 + PACT | cytosol_0 | 3.5.1.4 | kb|g.392.peg.1082 | -
L-Phenylalanine:2-oxoglutarate aminotransferase | L-Phenylalanine + 2-Oxoglutarate <=> Phenylpyruvate + L-Glutamate | cytosol_0 | 2.6.1.58 | kb|g.392.peg.3490 or (kb|g.392.peg.772 and kb|g.392.peg.628) or kb|g.392.peg.4888 | -
Phenylpyruvate:oxygen oxidoreductase (hydroxylating,decarboxylating) | Phenylpyruvate + O2 => 2-Hydroxyphenylacetate + CO2 | cytosol_0 | 1.13.11.27 | kb|g.392.peg.4537 or kb|g.392.peg.2500 | -

Subsystem: Phenylalanine metabolism